# Cardiolipin Biosynthesis CL(i-13:0/a-25:0/i-20:0/i-19:0)[rac] (SMP0428046)

Organism: Mus musculus
Category: Metabolite Pathway / Metabolic

## Summary
Cardiolipin (CL) is an important component of the inner mitochondrial membrane where it constitutes about 20% of the total lipid composition. It is essential for the optimal function of numerous enzymes that are involved in mitochondrial energy metabolism (Wikipedia). Cardiolipin biosynthesis occurs mainly in the mitochondria, but there also exists an alternative synthesis route for CDP-diacylglycerol that takes place in the endoplasmic reticulum. This second route may supplement this pathway. All membrane-localized enzymes are coloured dark green in the image. First, dihydroxyacetone phosphate (or glycerone phosphate) from glycolysis is used by the cytosolic enzyme glycerol-3-phosphate dehydrogenase [NAD(+)] to synthesize sn-glycerol 3-phosphate. Second, the mitochondrial outer membrane enzyme glycerol-3-phosphate acyltransferase esterifies an acyl-group to the sn-1 position of sn-glycerol 3-phosphate to form 1-acyl-sn-glycerol 3-phosphate (lysophosphatidic acid or LPA). Third, the enzyme 1-acyl-sn-glycerol-3-phosphate acyltransferase converts LPA into phosphatidic acid (PA or 1,2-diacyl-sn-glycerol 3-phosphate) by esterifying an acyl-group to the sn-2 position of the glycerol backbone. PA is then transferred to the inner mitochondrial membrane to continue cardiolipin synthesis. Fourth, magnesium-dependent phosphatidate cytidylyltransferase catalyzes the conversion of PA into CDP-diacylglycerol. Fifth, CDP-diacylglycerol--glycerol-3-phosphate 3-phosphatidyltransferase synthesizes phosphatidylglycerophosphate (PGP). Sixth, phosphatidylglycerophosphatase and protein-tyrosine phosphatase dephosphorylates PGP to form phosphatidylglycerol (PG). Last, cardiolipin synthase catalyzes the synthesis of cardiolipin by transferring a phosphatidyl group from a second CDP-diacylglycerol to PG. It requires a divalent metal cation cofactor.

## Reactions among these elements
1. Dihydroxyacetone phosphate + NADH => Glycerol 3-phosphate + NAD; catalysed by Glycerol-3-phosphate dehydrogenase [NAD(+)], cytoplasmic (Gpd1)
2. Isotridecanoyl-CoA + Glycerol 3-phosphate => Coenzyme A + LysoPA(i-13:0/0:0); catalysed by Glycerol-3-phosphate acyltransferase
3. LysoPA(i-13:0/0:0) + Anteisopentacosanoyl-CoA => PA(i-13:0/a-25:0) + Coenzyme A; catalysed by 1-Acyl-sn-glycerol-3-phosphate acyltransferase epsilon
4. Cytidine triphosphate + PA(i-13:0/a-25:0) => Pyrophosphate + CDP-DG(i-13:0/a-25:0); catalysed by Phosphatidate cytidylyltransferase 2
5. CDP-DG(i-13:0/a-25:0) + Glycerol 3-phosphate => PGP(i-13:0/a-25:0) + Cytidine monophosphate; catalysed by CDP-diacylglycerol--glycerol-3-phosphate 3-phosphatidyltransferase, mitochondrial

## Proteins
Glycerol-3-phosphate dehydrogenase [NAD(+)], cytoplasmic (Gpd1, P13707); Glycerol-3-phosphate dehydrogenase [NAD(+)], cytoplasmic (Gpd1, Q5DTS5); 1-Acyl-sn-glycerol-3-phosphate acyltransferase epsilon (Agpat5, Q9D1E8); 1-acyl-sn-glycerol-3-phosphate acyltransferase epsilon (Agpat5, Q8CGN6); Phosphatidate cytidylyltransferase 2 (Cds2, Q99L43); Phosphatidate cytidylyltransferase 2 (Cds2, Q6NSU1); CDP-diacylglycerol--glycerol-3-phosphate 3-phosphatidyltransferase, mitochondrial (Pgs1, Q8BHF7); CDP-diacylglycerol--glycerol-3-phosphate 3-phosphatidyltransferase, mitochondrial (Pgs1, Q8R4R7); Phosphatidylglycerophosphatase and protein-tyrosine phosphatase 1 (Ptpmt1, Q66GT5); Phosphatidylglycerophosphatase and protein-tyrosine phosphatase 1 (Ptpmt1, Q9D622); Glycerol-3-phosphate acyltransferase; Cardiolipin synthase

## Genes in the diagram
Gpam, Crls1

## Metabolites
Anteisopentacosanoyl-CoA; CDP-DG(i-13:0/a-25:0); CDP-DG(i-20:0/i-19:0); Coenzyme A; Cytidine monophosphate; Cytidine triphosphate; Dihydroxyacetone phosphate; Glycerol 3-phosphate; Hydrogen Ion; Isotridecanoyl-CoA; LysoPA(i-13:0/0:0); NAD; NADH; PA(i-13:0/a-25:0); PG(16:0/16:0); PGP(i-13:0/a-25:0); Phosphate; Pyrophosphate; Water

## References
PMID 3027100, PMID 3755721, PMID 3015943, PMID 1721057, PMID 16682971, PMID 16141072